Pathway: Purine metabolism - Enterobacter sp. ODB01
KEGG pathway end00230
Organism: Enterobacter sp. ODB01 (Prokaryotes > Bacteria > Enterobacteria > Enterobacter)
Projected from a reference pathway through KEGG orthologs, so not all of it need apply to this organism.
Class: Metabolism > Nucleotide metabolism

## De novo purine biosynthesis, PRPP + glutamine => IMP (module M00048, complete in this genome)
Step 1: 5-Phospho-alpha-D-ribose 1-diphosphate + L-Glutamine => 5-Phosphoribosylamine. 5-Phosphoribosylamine + Diphosphate + L-Glutamate <=> L-Glutamine + 5-Phospho-alpha-D-ribose 1-diphosphate + H2O (R01072, EC 2.4.2.14). Catalysed by amidophosphoribosyltransferase: A4308_20300.
Step 2: 5-Phosphoribosylamine => 5'-Phosphoribosylglycinamide. ATP + 5-Phosphoribosylamine + Glycine <=> ADP + Orthophosphate + 5'-Phosphoribosylglycinamide (R04144, EC 6.3.4.13). Catalysed by phosphoribosylamine---glycine ligase: A4308_08270.
Step 3: 5'-Phosphoribosylglycinamide => 5'-Phosphoribosyl-N-formylglycinamide. 10-Formyltetrahydrofolate + 5'-Phosphoribosylglycinamide <=> Tetrahydrofolate + 5'-Phosphoribosyl-N-formylglycinamide (R04325, EC 2.1.2.2). Catalysed by phosphoribosylglycinamide formyltransferase 1: purN (A4308_20955). Alternatively: Formate + ATP + 5'-Phosphoribosylglycinamide <=> ADP + Orthophosphate + 5'-Phosphoribosyl-N-formylglycinamide (R06974, EC 6.3.1.21). Catalysed by phosphoribosylglycinamide formyltransferase 2: A4308_17930.
Step 4: 5'-Phosphoribosyl-N-formylglycinamide => 2-(Formamido)-N1-(5'-phosphoribosyl)acetamidine. ATP + 5'-Phosphoribosyl-N-formylglycinamide + L-Glutamine + H2O <=> ADP + Orthophosphate + 2-(Formamido)-N1-(5'-phosphoribosyl)acetamidine + L-Glutamate (R04463, EC 6.3.5.3). Catalysed by phosphoribosylformylglycinamidine synthase: A4308_21320.
Step 5: 2-(Formamido)-N1-(5'-phosphoribosyl)acetamidine => Aminoimidazole ribotide. ATP + 2-(Formamido)-N1-(5'-phosphoribosyl)acetamidine <=> ADP + Orthophosphate + Aminoimidazole ribotide (R04208, EC 6.3.3.1). Catalysed by phosphoribosylformylglycinamidine cyclo-ligase: A4308_20950.
Step 6: Aminoimidazole ribotide => 5-Carboxyamino-1-(5-phospho-D-ribosyl)imidazole. ATP + Aminoimidazole ribotide + HCO3- <=> ADP + Orthophosphate + 5-Carboxyamino-1-(5-phospho-D-ribosyl)imidazole (R07404, EC 6.3.4.18). Catalysed by 5-(carboxyamino)imidazole ribonucleotide synthase: A4308_09290.
Step 7: 5-Carboxyamino-1-(5-phospho-D-ribosyl)imidazole <=> 1-(5-Phospho-D-ribosyl)-5-amino-4-imidazolecarboxylate (R07405, EC 5.4.99.18). Catalysed by 5-(carboxyamino)imidazole ribonucleotide mutase: purE (A4308_09295).
Step 8: 1-(5-Phospho-D-ribosyl)-5-amino-4-imidazolecarboxylate <=> 1-(5'-Phosphoribosyl)-5-amino-4-(N-succinocarboxamide)-imidazole. ATP + 1-(5-Phospho-D-ribosyl)-5-amino-4-imidazolecarboxylate + L-Aspartate <=> ADP + Orthophosphate + 1-(5'-Phosphoribosyl)-5-amino-4-(N-succinocarboxamide)-imidazole (R04591, EC 6.3.2.6). Catalysed by phosphoribosylaminoimidazole-succinocarboxamide synthase: A4308_20870.
Step 9: 1-(5'-Phosphoribosyl)-5-amino-4-(N-succinocarboxamide)-imidazole <=> 1-(5'-Phosphoribosyl)-5-amino-4-imidazolecarboxamide. 1-(5'-Phosphoribosyl)-5-amino-4-(N-succinocarboxamide)-imidazole <=> Fumarate + 1-(5'-Phosphoribosyl)-5-amino-4-imidazolecarboxamide (R04559, EC 4.3.2.2). Catalysed by adenylosuccinate lyase: A4308_13475.
Step 10: 1-(5'-Phosphoribosyl)-5-amino-4-imidazolecarboxamide => 1-(5'-Phosphoribosyl)-5-formamido-4-imidazolecarboxamide. 10-Formyltetrahydrofolate + 1-(5'-Phosphoribosyl)-5-amino-4-imidazolecarboxamide <=> Tetrahydrofolate + 1-(5'-Phosphoribosyl)-5-formamido-4-imidazolecarboxamide (R04560, EC 2.1.2.3). Catalysed by phosphoribosylaminoimidazolecarboxamide formyltransferase / IMP cyclohydrolase: purH (A4308_08275).
Step 11: 1-(5'-Phosphoribosyl)-5-formamido-4-imidazolecarboxamide <=> IMP. IMP + H2O <=> 1-(5'-Phosphoribosyl)-5-formamido-4-imidazolecarboxamide (R01127, EC 3.5.4.10). Catalysed by phosphoribosylaminoimidazolecarboxamide formyltransferase / IMP cyclohydrolase: purH.

## Guanine ribonucleotide biosynthesis, IMP => GDP,GTP (module M00050, complete in this genome)
Step 1: IMP => Xanthosine 5'-phosphate. IMP + NAD+ + H2O <=> Xanthosine 5'-phosphate + NADH + H+ (R01130, EC 1.1.1.205). Catalysed by IMP dehydrogenase: A4308_21080.
Step 2: Xanthosine 5'-phosphate => GMP. ATP + Xanthosine 5'-phosphate + Ammonia <=> AMP + Diphosphate + GMP (R01230, EC 6.3.5.2). Catalysed by GMP synthase (glutamine-hydrolysing): guaA (A4308_21075). Alternatively: ATP + Xanthosine 5'-phosphate + L-Glutamine + H2O <=> AMP + Diphosphate + GMP + L-Glutamate (R01231, EC 6.3.5.2). Catalysed by GMP synthase (glutamine-hydrolysing): guaA.
Step 3: GMP <=> GDP. ATP + GMP <=> ADP + GDP (R00332, EC 2.7.4.8). Catalysed by guanylate kinase: gmk (A4308_07635).
Step 4: GDP <=> GTP. ATP + GDP <=> ADP + GTP (R00330, EC 2.7.4.6). Catalysed by nucleoside-diphosphate kinase: A4308_21150.

## Adenine ribonucleotide biosynthesis, IMP => ADP,ATP (module M00049, complete in this genome)
Step 1: IMP => N6-(1,2-Dicarboxyethyl)-AMP. GTP + IMP + L-Aspartate <=> GDP + Orthophosphate + N6-(1,2-Dicarboxyethyl)-AMP (R01135, EC 6.3.4.4). Catalysed by adenylosuccinate synthase: A4308_00755.
Step 2: N6-(1,2-Dicarboxyethyl)-AMP => AMP. N6-(1,2-Dicarboxyethyl)-AMP <=> Fumarate + AMP (R01083, EC 4.3.2.2). Catalysed by adenylosuccinate lyase: A4308_13475.
Step 3: AMP <=> ADP. ATP + AMP <=> 2 ADP (R00127, EC 2.7.4.3). Catalysed by adenylate kinase: adk (A4308_09185).
Step 4: ADP <=> ATP. ATP + NDP <=> ADP + Nucleoside triphosphate (R00331, EC 2.7.4.6). Catalysed by nucleoside-diphosphate kinase: A4308_21150.

## Deoxyribonucleotide biosynthesis, ADP/GDP/CDP/UDP => dATP/dGTP/dCTP/dUTP (module M00053, complete in this genome)
Step 1: ADP => dADP. dADP + Thioredoxin disulfide + H2O <=> Thioredoxin + ADP (R02017, EC 1.17.4.1). Catalysed by ribonucleoside-diphosphate reductase alpha chain: A4308_02040, A4308_19965; ribonucleoside-diphosphate reductase beta chain: A4308_02045, A4308_19970.
Step 2: dADP <=> dATP. ATP + dADP <=> ADP + dATP (R01137, EC 2.7.4.6). Catalysed by nucleoside-diphosphate kinase: A4308_21150.
Step 3: New starting compound: GDP => dGDP. dGDP + Thioredoxin disulfide + H2O <=> GDP + Thioredoxin (R02019, EC 1.17.4.1). Catalysed by ribonucleoside-diphosphate reductase alpha chain: A4308_02040, A4308_19965; ribonucleoside-diphosphate reductase beta chain: A4308_02045, A4308_19970.
Step 4: dGDP <=> dGTP. ATP + dGDP <=> ADP + dGTP (R01857, EC 2.7.4.6). Catalysed by nucleoside-diphosphate kinase: A4308_21150.
Step 5: New starting compound: CDP => dCDP. dCDP + Thioredoxin disulfide + H2O <=> Thioredoxin + CDP (R02024, EC 1.17.4.1). Catalysed by ribonucleoside-diphosphate reductase alpha chain: A4308_02040, A4308_19965; ribonucleoside-diphosphate reductase beta chain: A4308_02045, A4308_19970.
Step 6: dCDP => dCTP. ATP + dCDP <=> ADP + dCTP (R02326, EC 2.7.4.6). Catalysed by nucleoside-diphosphate kinase: A4308_21150.
Step 7: New starting compound: UDP => dUDP. dUDP + Thioredoxin disulfide + H2O <=> Thioredoxin + UDP (R02018, EC 1.17.4.1). Catalysed by ribonucleoside-diphosphate reductase alpha chain: A4308_02040, A4308_19965; ribonucleoside-diphosphate reductase beta chain: A4308_02045, A4308_19970.
Step 8: dUDP => dUTP. ATP + dUDP <=> ADP + dUTP (R02331, EC 2.7.4.6). Catalysed by nucleoside-diphosphate kinase: A4308_21150.

## Purine degradation, xanthine => urea (module M00546, partly present)
Step 1: Xanthine => Urate. Reaction R02103 or R02107. No gene is listed for this step.
Step 2: Urate => 5-Hydroxyisourate. Urate + NADH + H+ + Oxygen <=> 5-Hydroxyisourate + NAD+ + H2O (R09514, EC 1.14.13.113). Catalysed by FAD-dependent urate hydroxylase: A4308_12690.
Step 3: 5-Hydroxyisourate => 5-Hydroxy-2-oxo-4-ureido-2,5-dihydro-1H-imidazole-5-carboxylate. 5-Hydroxyisourate + H2O <=> 5-Hydroxy-2-oxo-4-ureido-2,5-dihydro-1H-imidazole-5-carboxylate (R06601, EC 3.5.2.17). Catalysed by 5-hydroxyisourate hydrolase: A4308_07540, A4308_12700.
Step 4: 5-Hydroxy-2-oxo-4-ureido-2,5-dihydro-1H-imidazole-5-carboxylate => (S)-Allantoin. 5-Hydroxy-2-oxo-4-ureido-2,5-dihydro-1H-imidazole-5-carboxylate <=> (S)-Allantoin + CO2 (R06604, EC 4.1.1.97). Catalysed by 2-oxo-4-hydroxy-4-carboxy-5-ureidoimidazoline decarboxylase: A4308_12695.
Step 5: (S)-Allantoin <=> Allantoate. (S)-Allantoin + H2O <=> Allantoate (R02425, EC 3.5.2.5). Catalysed by allantoinase: A4308_12725.
Step 6: Allantoate <=> Urea. Reaction R02422. No gene is listed for this step.

## Adenine ribonucleotide degradation, AMP => Urate (module M00958, partly present)
Step 1: AMP => IMP. Reaction R00181. No gene is listed for this step.
Step 2: IMP => Inosine. IMP + H2O <=> Inosine + Orthophosphate (R01126, EC 3.1.3.5, 3.1.3.-). Catalysed by 5'-nucleotidase: A4308_10185; 5'/3'-nucleotidase: surE (A4308_02430); 5'-nucleotidase / UDP-sugar diphosphatase: ushA (A4308_09210); GMP/IMP 5'-nucleotidase: A4308_05415.
Step 3: From the substrate of step 1: AMP => Adenosine. AMP + H2O <=> Adenosine + Orthophosphate (R00183, EC 3.1.3.5). Catalysed by 5'-nucleotidase: A4308_10185; 5'/3'-nucleotidase: surE; 5'-nucleotidase / UDP-sugar diphosphatase: ushA.
Step 4: Adenosine => Inosine. Adenosine + H2O <=> Inosine + Ammonia (R01560, EC 3.5.4.4). Catalysed by adenosine deaminase: A4308_14405; purine-nucleoside/S-methyl-5'-thioadenosine phosphorylase / adenosine deaminase: A4308_01660.
Step 5: Inosine <=> Hypoxanthine. Inosine + Orthophosphate <=> Hypoxanthine + alpha-D-Ribose 1-phosphate (R01863, EC 2.4.2.1). Catalysed by purine-nucleoside phosphorylase: A4308_20685; purine-nucleoside/S-methyl-5'-thioadenosine phosphorylase / adenosine deaminase: A4308_01660; purine/pyrimidine-nucleoside phosphorylase: A4308_08695.
Step 6: Hypoxanthine => Xanthine. Reaction R01768 or R01769. No gene is listed for this step.
Step 7: Xanthine => Urate. Reaction R02103 or R02107. No gene is listed for this step.

## Guanine ribonucleotide degradation, GMP => Urate (module M00959, partly present)
Step 1: GMP => Guanosine. GMP + H2O <=> Guanosine + Orthophosphate (R01227, EC 3.1.3.5, 3.1.3.-). Catalysed by 5'-nucleotidase: A4308_10185; 5'/3'-nucleotidase: surE; 5'-nucleotidase / UDP-sugar diphosphatase: ushA; GMP/IMP 5'-nucleotidase: A4308_05415.
Step 2: Guanosine <=> Guanine. Guanosine + Orthophosphate <=> Guanine + alpha-D-Ribose 1-phosphate (R02147, EC 2.4.2.1). Catalysed by purine-nucleoside phosphorylase: A4308_20685; purine-nucleoside/S-methyl-5'-thioadenosine phosphorylase / adenosine deaminase: A4308_01660; purine/pyrimidine-nucleoside phosphorylase: A4308_08695.
Step 3: Guanine => Xanthine. Guanine + H2O <=> Xanthine + Ammonia (R01676, EC 3.5.4.3). Catalysed by guanine deaminase: A4308_12705.
Step 4: Xanthine => Urate. Reaction R02103 or R02107. No gene is listed for this step.

## Further reactions
* D-Ribose 5-phosphate => 5-Phospho-alpha-D-ribose 1-diphosphate. ATP + D-Ribose 5-phosphate <=> AMP + 5-Phospho-alpha-D-ribose 1-diphosphate (R01049, EC 2.7.6.1). Catalysed by ribose-phosphate pyrophosphokinase: A4308_17365.
* 1-(5'-Phosphoribosyl)-5-amino-4-imidazolecarboxamide <=> 5-Amino-4-imidazolecarboxyamide. 1-(5'-Phosphoribosyl)-5-amino-4-imidazolecarboxamide + Diphosphate <=> 5-Amino-4-imidazolecarboxyamide + 5-Phospho-alpha-D-ribose 1-diphosphate (R04378, EC 2.4.2.7). Catalysed by adenine phosphoribosyltransferase: A4308_09160.
* AMP => Adenine. AMP + H2O <=> Adenine + D-Ribose 5-phosphate (R00182, EC 3.2.2.4). Catalysed by AMP nucleosidase: A4308_19105; pyrimidine/purine-5'-nucleotide nucleosidase: A4308_02605.
* Adenine <=> Deoxyadenosine. Deoxyadenosine + Orthophosphate <=> Adenine + 2-Deoxy-D-ribose 1-phosphate (R02557, EC 2.4.2.1). Catalysed by purine-nucleoside phosphorylase: A4308_20685.
* dAMP <=> dADP. ATP + dAMP <=> ADP + dADP (R01547, EC 2.7.4.3). Catalysed by adenylate kinase: adk.
* dAMP <=> Deoxyadenosine. dAMP + H2O <=> Deoxyadenosine + Orthophosphate (R02088, EC 3.1.3.5, 3.1.3.89). Catalysed by 5'-nucleotidase: A4308_10185; 5'/3'-nucleotidase: surE; 5'-deoxynucleotidase: A4308_20170; 5'-nucleotidase / UDP-sugar diphosphatase: ushA.
* Deoxyadenosine => Deoxyinosine. Deoxyadenosine + H2O <=> Deoxyinosine + Ammonia (R02556, EC 3.5.4.4). Catalysed by adenosine deaminase: A4308_14405.
* Deoxyinosine <=> Hypoxanthine. Deoxyinosine + Orthophosphate <=> Hypoxanthine + 2-Deoxy-D-ribose 1-phosphate (R02748, EC 2.4.2.1). Catalysed by purine-nucleoside phosphorylase: A4308_20685.
* AMP <=> Adenine. AMP + Diphosphate <=> Adenine + 5-Phospho-alpha-D-ribose 1-diphosphate (R00190, EC 2.4.2.7). Catalysed by adenine phosphoribosyltransferase: A4308_09160.
* Inosine <=> IMP. ATP + Inosine <=> ADP + IMP (R01131, EC 2.7.1.73). Catalysed by inosine kinase: A4308_09195.
* Adenosine <=> Adenine. Adenosine + Orthophosphate <=> Adenine + alpha-D-Ribose 1-phosphate (R01561, EC 2.4.2.1). Catalysed by purine-nucleoside phosphorylase: A4308_20685; purine-nucleoside/S-methyl-5'-thioadenosine phosphorylase / adenosine deaminase: A4308_01660; purine/pyrimidine-nucleoside phosphorylase: A4308_08695.
* Xanthine => Xanthosine 5'-phosphate. Xanthosine 5'-phosphate + Diphosphate <=> Xanthine + 5-Phospho-alpha-D-ribose 1-diphosphate (R02142, EC 2.4.2.22). Catalysed by xanthine phosphoribosyltransferase: A4308_08470.
* Xanthosine 5'-phosphate => Xanthosine. Xanthosine 5'-phosphate + H2O <=> Xanthosine + Orthophosphate (R02719, EC 3.1.3.5). Catalysed by 5'-nucleotidase: A4308_10185; 5'/3'-nucleotidase: surE; 5'-nucleotidase / UDP-sugar diphosphatase: ushA.
* Xanthosine <=> Xanthine. Xanthosine + Orthophosphate <=> Xanthine + alpha-D-Ribose 1-phosphate (R02297, EC 2.4.2.1). Catalysed by purine-nucleoside phosphorylase: A4308_20685; purine/pyrimidine-nucleoside phosphorylase: A4308_08695.
* (S)-Allantoin <=> (R)(-)-Allantoin (R03925, EC 5.1.99.3). Catalysed by allantoin racemase: A4308_12720.
* Allantoate => (S)-Ureidoglycine. Allantoate + H2O <=> (S)-Ureidoglycine + Ammonia + CO2 (R02423, EC 3.5.3.9). Catalysed by allantoate deiminase: A4308_12780.
* Urea => HCO3- + Ammonia. Urea + 2 H2O <=> HCO3- + 2 Ammonia (R13420, EC 3.5.1.5). Catalysed by urease subunit alpha: ureC (A4308_03730); urease subunit beta: ureB (A4308_03725); urease subunit gamma: ureA (A4308_03720).
* Oxalureate => Oxamate + Carbamoyl phosphate. Carbamoyl phosphate + Oxamate <=> Orthophosphate + Oxalureate (R02937, EC 2.1.3.5). Catalysed by oxamate carbamoyltransferase: A4308_12735.
* Carbamoyl phosphate => HCO3- + Ammonia. ATP + Ammonia + HCO3- <=> ADP + Carbamoyl phosphate + H2O (R00150, EC 2.7.2.2). Catalysed by carbamate kinase: A4308_00300, A4308_01960.
* Oxamate => Oxalate + Ammonia. Oxamate + H2O <=> Oxalate + Ammonia (R11617, EC 3.5.1.126). Catalysed by oxamate amidohydrolase: A4308_12745.
* (S)-Ureidoglycine => Glycine + Oxalureate. (S)-Ureidoglycine + Glyoxylate <=> Glycine + Oxalureate (R10908, EC 2.6.1.112). Catalysed by (S)-ureidoglycine---glyoxylate transaminase: A4308_12775.
* ATP => AMP. ATP + H2O <=> AMP + Diphosphate (R00087, EC 3.6.1.9). Catalysed by nucleoside triphosphate diphosphatase: mazG (A4308_02540).
* ATP => 3',5'-Cyclic AMP. ATP <=> 3',5'-Cyclic AMP + Diphosphate (R00089, EC 4.6.1.1). Catalysed by adenylate cyclase, class 1: cyaA (A4308_06255).
* 3',5'-Cyclic AMP => AMP. 3',5'-Cyclic AMP + H2O <=> AMP (R00191, EC 3.1.4.53). Catalysed by 3',5'-cyclic-AMP phosphodiesterase: A4308_03610.
* ATP => dATP. ATP + Formate <=> dATP + CO2 + H2O (R11634, EC 1.1.98.6). Catalysed by ribonucleoside-triphosphate reductase (formate): A4308_00390.
* GMP <=> Guanosine. ATP + Guanosine <=> ADP + GMP (R01228, EC 2.7.1.73). Catalysed by inosine kinase: A4308_09195.
* Guanine => GMP. GMP + Diphosphate <=> Guanine + 5-Phospho-alpha-D-ribose 1-diphosphate (R01229, EC 2.4.2.22). Catalysed by xanthine phosphoribosyltransferase: A4308_08470.
* dGTP => dGMP. dGTP + H2O <=> dGMP + Diphosphate (R01855, EC 3.6.1.-). Catalysed by XTP/dITP diphosphohydrolase: A4308_03275.
* dGMP <=> Deoxyguanosine. dGMP + H2O <=> Deoxyguanosine + Orthophosphate (R01968, EC 3.1.3.5, 3.1.3.89). Catalysed by 5'-nucleotidase: A4308_10185; 5'/3'-nucleotidase: surE; 5'-deoxynucleotidase: A4308_20170; 5'-nucleotidase / UDP-sugar diphosphatase: ushA.
* dGMP <=> dGDP. ATP + dGMP <=> ADP + dGDP (R02090, EC 2.7.4.8). Catalysed by guanylate kinase: gmk.
* N6-Succino-2-amino-2'-deoxyadenylate => dZMP. N6-Succino-2-amino-2'-deoxyadenylate <=> dZMP + Fumarate (R12851, EC 4.3.2.2). Catalysed by adenylosuccinate lyase: A4308_13475.
* dZMP => dZDP. dZMP + ATP <=> dZDP + ADP (R12852, EC 2.7.4.8). Catalysed by guanylate kinase: gmk.
* dZDP => dZTP. dZDP + ATP <=> dZTP + ADP (R12853, EC 2.7.4.6). Catalysed by nucleoside-diphosphate kinase: A4308_21150.
* Deoxyguanosine <=> Guanine. Deoxyguanosine + Orthophosphate <=> Guanine + 2-Deoxy-D-ribose 1-phosphate (R01969, EC 2.4.2.1). Catalysed by purine-nucleoside phosphorylase: A4308_20685.
* dGTP => Deoxyguanosine. dGTP + H2O <=> Deoxyguanosine + Triphosphate (R01856, EC 3.1.5.1). Catalysed by dGTPase: A4308_00135.
* GTP => GMP. GTP + H2O <=> GMP + Diphosphate (R00426, EC 3.6.1.9). Catalysed by nucleoside triphosphate diphosphatase: mazG.
* GTP => Guanosine 3'-diphosphate 5'-triphosphate. ATP + GTP <=> AMP + Guanosine 3'-diphosphate 5'-triphosphate (R00429, EC 2.7.6.5). Catalysed by GTP pyrophosphokinase: relA (A4308_02545); GTP diphosphokinase / guanosine-3',5'-bis(diphosphate) 3'-diphosphatase: A4308_07625.
* Guanosine 3'-diphosphate 5'-triphosphate <=> Guanosine 3',5'-bis(diphosphate). Guanosine 3'-diphosphate 5'-triphosphate + H2O <=> Guanosine 3',5'-bis(diphosphate) + Orthophosphate (R03409, EC 3.6.1.11, 3.6.1.40). Catalysed by exopolyphosphatase / guanosine-5'-triphosphate,3'-diphosphate pyrophosphatase: A4308_06375, A4308_20965.
* Guanosine 3',5'-bis(diphosphate) <=> GDP. Guanosine 3',5'-bis(diphosphate) + H2O <=> GDP + Diphosphate (R00336, EC 3.1.7.2). Catalysed by GTP diphosphokinase / guanosine-3',5'-bis(diphosphate) 3'-diphosphatase: A4308_07625.
* GTP => 3',5'-Cyclic GMP. GTP <=> 3',5'-Cyclic GMP + Diphosphate (R00434, EC 4.6.1.1). Catalysed by adenylate cyclase, class 1: cyaA.
* GTP => dGTP. GTP + Formate <=> dGTP + CO2 + H2O (R11633, EC 1.1.98.6). Catalysed by ribonucleoside-triphosphate reductase (formate): A4308_00390.
* IDP <=> ITP. ATP + IDP <=> ADP + ITP (R00722, EC 2.7.4.6). Catalysed by nucleoside-diphosphate kinase: A4308_21150.
* ITP => IMP. ITP + H2O <=> IMP + Diphosphate (R00720, EC 3.6.1.66). Catalysed by XTP/dITP diphosphohydrolase: A4308_03275; nucleoside triphosphate diphosphatase: mazG.
* ADP-ribose => D-Ribose 5-phosphate. ADP-ribose + H2O <=> AMP + D-Ribose 5-phosphate (R01054, EC 3.6.1.13, 3.6.1.-). Catalysed by ADP-ribose diphosphatase: nudF (A4308_03620); ADP compounds hydrolase: nudE (A4308_05400).
* alpha-D-Ribose 1-phosphate <=> D-Ribose 5-phosphate (R01057, EC 5.4.2.2). Catalysed by phosphoglucomutase: A4308_10250.
* XTP => Xanthosine 5'-phosphate. XTP + H2O <=> Xanthosine 5'-phosphate + Diphosphate (R02720, EC 3.6.1.66). Catalysed by XTP/dITP diphosphohydrolase: A4308_03275.
* dIDP <=> dITP. ATP + dIDP <=> ADP + dITP (R03530, EC 2.7.4.6). Catalysed by nucleoside-diphosphate kinase: A4308_21150.
* dITP => 2'-Deoxyinosine 5'-phosphate. dITP + H2O <=> 2'-Deoxyinosine 5'-phosphate + Diphosphate (R03531, EC 3.6.1.66). Catalysed by XTP/dITP diphosphohydrolase: A4308_03275.
* 2',3'-Cyclic AMP => 3'-AMP. 2',3'-Cyclic AMP + H2O <=> 3'-AMP (R03537, EC 3.1.4.16). Catalysed by 2',3'-cyclic-nucleotide 2'-phosphodiesterase / 3'-nucleotidase: cpdB (A4308_00595).
* 3'-AMP => Adenosine. 3'-AMP + H2O <=> Adenosine + Orthophosphate (R01562, EC 3.1.3.6). Catalysed by 2',3'-cyclic-nucleotide 2'-phosphodiesterase / 3'-nucleotidase: cpdB; 5'/3'-nucleotidase: surE.
* 2',3'-Cyclic GMP => Guanosine 3'-phosphate. 2',3'-Cyclic GMP + H2O <=> Guanosine 3'-phosphate (R05135, EC 3.1.4.16). Catalysed by 2',3'-cyclic-nucleotide 2'-phosphodiesterase / 3'-nucleotidase: cpdB.
* Guanosine 3'-phosphate => Guanosine. Guanosine 3'-phosphate + H2O <=> Guanosine + Orthophosphate (R02148, EC 3.1.3.6). Catalysed by 2',3'-cyclic-nucleotide 2'-phosphodiesterase / 3'-nucleotidase: cpdB; 5'/3'-nucleotidase: surE.
* Sulfate => Adenylyl sulfate. ATP + Sulfate <=> Diphosphate + Adenylyl sulfate (R00529, EC 2.7.7.4). Catalysed by sulfate adenylyltransferase subunit 1: cysN (A4308_02465); sulfate adenylyltransferase subunit 2: A4308_02470.
* Adenylyl sulfate => 3'-Phosphoadenylyl sulfate. ATP + Adenylyl sulfate <=> ADP + 3'-Phosphoadenylyl sulfate (R00509, EC 2.7.1.25). Catalysed by adenylylsulfate kinase: A4308_02460.

## Modules complete in this genome
* De novo purine biosynthesis, PRPP + glutamine => IMP (M00048)
* Adenine ribonucleotide biosynthesis, IMP => ADP,ATP (M00049)
* Guanine ribonucleotide biosynthesis, IMP => GDP,GTP (M00050)
* Deoxyribonucleotide biosynthesis, ADP/GDP/CDP/UDP => dATP/dGTP/dCTP/dUTP (M00053)
* PRPP biosynthesis, ribose-5P => PRPP (M00005)
